Histidine metabolism in an organism or community that the file does not name
Subsystem of 2015_01_13_model (marichards/methanococcus), a genome-scale metabolic model of an organism or community that the file does not name. It holds 10 reactions and 12 genes.
The model file names no subsystems; reactions are grouped by the subsystem or pathway that their identifiers have in BiGG, VMH, KEGG or MetaCyc, so a group may be only a fragment of its pathway.

1. 5-Amino-2-oxopentanoate:2-oxoglutarate aminotransferase (rxn02320_c0), EC 2.6.1.9
   2-Oxoglutarate + L-histidinol-phosphate ⇌ L-Glutamate + imidazole_acetol-phosphate  (cytosol)
   Genes: mmp1216 and mmp1527

2. 1-(5-Phospho-D-ribosyl)-ATP:pyrophosphate phosphoribosyl-transferase (rxn00789_c0), EC 2.4.2.17
   ATP + PRPP → PPi + Phosphoribosyl-ATP  (cytosol)
   Genes: mmp0947

3. Phosphoribosyl-ATP pyrophosphohydrolase (rxn02834_c0), EC 3.6.1.31
   H2O + Phosphoribosyl-ATP → PPi + Phosphoribosyl-AMP  (cytosol)
   Genes: mmp0280 and mmp0051

4. 1-(5-phospho-D-ribosyl)-AMP 1,6-hydrolase (rxn02835_c0), EC 3.5.4.19
   H2O + Phosphoribosyl-AMP ⇌ phosphoribosylformiminoaicar-phosphate  (cytosol)
   Genes: mmp0280 and mmp0051

5. N-(5'-Phospho-D-ribosylformimino)-5-amino-1- (rxn03175_c0), EC 5.3.1.16
   phosphoribosylformiminoaicar-phosphate ⇌ phosphoribulosylformimino-AICAR-phosphate  (cytosol)
   Genes: mmp0417

6. Imidazole-glycerol-3-phosphate synthase (rxn03135_c0), EC 2.4.2.-, 4.1.3.-, 4.3.2.10
   L-Glutamine + phosphoribulosylformimino-AICAR-phosphate → H + L-Glutamate + AICAR + D-erythro-imidazol-glycerol-phosphate  (cytosol)
   Genes: (mmp0256 or mmp1082) and (mmp1722 or mmp1083)

7. D-erythro-1-(Imidazol-4-yl)glycerol 3-phosphate hydro-lyase (rxn02473_c0), EC 4.2.1.19
   D-erythro-imidazol-glycerol-phosphate → H2O + imidazole_acetol-phosphate  (cytosol)
   Genes: mmp0548

8. L-Histidinol-phosphate phosphohydrolase (rxn02160_c0), EC 3.1.3.15
   H2O + L-histidinol-phosphate → H + Phosphate + L-Histidinol  (cytosol)
   Genes: mmp0548

9. L-Histidinol:NAD+ oxidoreductase (rxn02159_c0), EC 1.1.1.23
   NAD + L-Histidinol ⇌ H + NADH + L-Histidinal  (cytosol)
   Genes: mmp0968

10. L-Histidinal:NAD+ oxidoreductase (rxn00863_c0), EC 1.1.1.23
   H2O + NAD + L-Histidinal → 2 H + NADH + L-Histidine  (cytosol)
   Genes: mmp0968

Genes: mmp0280, mmp0051, mmp0417, mmp1216, mmp1527, mmp0968, mmp0548, mmp0947, mmp0256, mmp1082, mmp1722, mmp1083